Transport in Campylobacter hominis ATCC BAA-381
Subsystem of KBase model GCF_000017585.1, a genome-scale metabolic model of Campylobacter hominis ATCC BAA-381. It holds 29 reactions and 20 genes.
The model file names no subsystems; reactions are grouped by the subsystem or pathway that their identifiers have in BiGG, VMH, KEGG or MetaCyc, so a group may be only a fragment of its pathway.

reaction | equation | compartment | EC | gene rule | PMID
Transport of dicarboxylates, extracellular | H+ [extracellular space] + Fumarate [extracellular space] ⇌ H+ [cytosol] + Fumarate [cytosol] | several | 2.A.56.-.- | CHAB381_RS07270 | -
Transport of succinate, extracellular | Succinate [extracellular space] + H+ [extracellular space] ⇌ Succinate [cytosol] + H+ [cytosol] | several | 2.A.56.-.- | CHAB381_RS07270 | -
L-methionine R-oxide transport via ABC system | H2O [cytosol] + ATP [cytosol] + L-methionine R-oxide [extracellular space] → ADP [cytosol] + Phosphate [cytosol] + H+ [cytosol] + L-methionine R-oxide [cytosol] | several | - | CHAB381_RS05005 and CHAB381_RS05765 | -
Lead (Pb+2) ABC transporter | H2O [cytosol] + ATP [cytosol] + Pb [cytosol] → ADP [cytosol] + Phosphate [cytosol] + H+ [cytosol] + Pb [extracellular space] | several | - | CHAB381_RS05220 and CHAB381_RS01740 and CHAB381_RS06635 | -
phosphate ABC transporter permease protein | PPi [cytosol] + H+ [cytosol] → PPi [extracellular space] + H+ [extracellular space] | several | - | CHAB381_RS05280 and CHAB381_RS05515 and CHAB381_RS07615 and CHAB381_RS06670 and CHAB381_RS05620 | -
Branched chain amino acid:H+ symporter (Leucine) | H+ [extracellular space] + L-Leucine [extracellular space] ⇌ H+ [cytosol] + L-Leucine [cytosol] | several | - | CHAB381_RS05500 | -
cytochrome oxidase bo3 (ubiquinol-8: 2.5 protons) | 0.5 O2 [cytosol] + 2.5 H+ [cytosol] + Ubiquinol-8 [cytosol] → H2O [cytosol] + 2.5 H+ [extracellular space] + Ubiquinone-8 [cytosol] | several | - | (CHAB381_RS02955 and CHAB381_RS02960) or (CHAB381_RS05785 and CHAB381_RS05780) | -
Hexadecanoate transport via proton symport | H+ [extracellular space] + Palmitate [extracellular space] ⇌ H+ [cytosol] + Palmitate [cytosol] | several | - | CHAB381_RS01220 | -
Branched chain amino acid:H+ symporter (Isoleucine) | H+ [extracellular space] + L-Isoleucine [extracellular space] ⇌ H+ [cytosol] + L-Isoleucine [cytosol] | several | - | CHAB381_RS05500 | -
SERt2 | L-Serine [extracellular space] + H+ [extracellular space] ⇌ L-Serine [cytosol] + H+ [cytosol] | several | 2.A.42.-.- | CHAB381_RS04160 | -
Aspartate-H+ symport | L-Aspartate [extracellular space] + H+ [extracellular space] ⇌ L-Aspartate [cytosol] + H+ [cytosol] | several | - | CHAB381_RS07270 | -
L-asparagine transport in via proton symport | H+ [extracellular space] + L-Asparagine [extracellular space] ⇌ H+ [cytosol] + L-Asparagine [cytosol] | several | - | CHAB381_RS07270 | -
Mg2+-importing ATPase | H2O [cytosol] + ATP [cytosol] + Mg [extracellular space] → ADP [cytosol] + Phosphate [cytosol] + H+ [cytosol] + Mg [cytosol] | several | 3.6.3.2, 7.2.2.m | - | -
Inorganic phosphate transporter | Phosphate [cytosol] + H+ [cytosol] → Phosphate [extracellular space] + H+ [extracellular space] | several | 2.A.20.-.- | CHAB381_RS05280 and CHAB381_RS05515 and CHAB381_RS07615 and CHAB381_RS06670 and CHAB381_RS05620 | -
Proton sodium antiport | H+ [cytosol] + Na+ [extracellular space] ⇌ H+ [extracellular space] + Na+ [cytosol] | several | - | CHAB381_RS00160 | -
Tetradecanoate transport via proton symport | H+ [extracellular space] + Myristic acid [extracellular space] ⇌ H+ [cytosol] + Myristic acid [cytosol] | several | - | CHAB381_RS01220 | -
L-methionine S-oxide transport via ABC system | H2O [cytosol] + ATP [cytosol] + L-Methionine S-oxide [extracellular space] → ADP [cytosol] + Phosphate [cytosol] + H+ [cytosol] + L-Methionine S-oxide [cytosol] | several | - | CHAB381_RS05005 and CHAB381_RS05765 | -
O2 transport via diffusion | O2 [extracellular space] ⇌ O2 [cytosol] | several | - | - | -
choline transport via proton symport | H+ [extracellular space] + Choline [extracellular space] ⇌ H+ [cytosol] + Choline [cytosol] | several | - | CHAB381_RS01110 | -
L-valine transport in via proton symport | H+ [extracellular space] + L-Valine [extracellular space] ⇌ H+ [cytosol] + L-Valine [cytosol] | several | - | CHAB381_RS05500 | -
Octadecanoate transport via proton symport | H+ [extracellular space] + ocdca [extracellular space] ⇌ H+ [cytosol] + ocdca [cytosol] | several | - | CHAB381_RS01220 | -
Maltose permease MAL31 | H+ [extracellular space] + L-Malate [extracellular space] ⇌ H+ [cytosol] + L-Malate [cytosol] | several | 2.A.56.-.- | CHAB381_RS07270 | -
CO2 transporter via diffusion | CO2 [extracellular space] ⇌ CO2 [cytosol] | several | - | - | -
chlorideion transport out via diffusion | Cl- [extracellular space] → Cl- [cytosol] | several | - | - | -
Ammonia transport via diffusion | NH3 [extracellular space] → NH3 [cytosol] | several | - | - | -
sulfate transport in via proton symport | Sulfate [extracellular space] + H+ [extracellular space] → Sulfate [cytosol] + H+ [cytosol] | several | 2.A.53.-.- | - | -
cobalt transport in/out via permease (no H+) | Co2+ [extracellular space] → Co2+ [cytosol] | several | - | - | -
Copper transport via ABC system | H2O [cytosol] + ATP [cytosol] + Cu2+ [extracellular space] → ADP [cytosol] + Phosphate [cytosol] + Cu2+ [cytosol] + H+ [cytosol] | several | - | CHAB381_RS05220 and CHAB381_RS01740 and CHAB381_RS06635 | -
Copper-transporting ATPase | H2O [cytosol] + ATP [cytosol] + Cu2+ [cytosol] → ADP [cytosol] + Phosphate [cytosol] + Cu2+ [extracellular space] + H+ [cytosol] | several | 3.6.3.-, 3.6.3.4, 3.A.3.-.- | CHAB381_RS05220 and CHAB381_RS01740 and CHAB381_RS06635 | -

Genes: CHAB381_RS07270, CHAB381_RS05005, CHAB381_RS05765, CHAB381_RS05220, CHAB381_RS01740, CHAB381_RS06635, CHAB381_RS05280, CHAB381_RS05515, CHAB381_RS07615, CHAB381_RS06670, CHAB381_RS05620, CHAB381_RS05500, CHAB381_RS02955, CHAB381_RS02960, CHAB381_RS05785, CHAB381_RS05780, CHAB381_RS01220, CHAB381_RS04160, CHAB381_RS00160, CHAB381_RS01110